# Cardiolipin Biosynthesis CL(22:5(4Z,7Z,10Z,13Z,16Z)/18:2(9Z,12Z)/18:2(9Z,12Z)/20:2(11Z,14Z)) (SMP0325329)

Organism: Mus musculus
Category: Metabolite Pathway / Metabolic

## Description
Cardiolipin (CL) is an important component of the inner mitochondrial membrane where it constitutes about 20% of the total lipid composition. It is essential for the optimal function of numerous enzymes that are involved in mitochondrial energy metabolism (Wikipedia). Cardiolipin biosynthesis occurs mainly in the mitochondria, but there also exists an alternative synthesis route for CDP-diacylglycerol that takes place in the endoplasmic reticulum. This second route may supplement this pathway. All membrane-localized enzymes are coloured dark green in the image. First, dihydroxyacetone phosphate (or glycerone phosphate) from glycolysis is used by the cytosolic enzyme glycerol-3-phosphate dehydrogenase [NAD(+)] to synthesize sn-glycerol 3-phosphate. Second, the mitochondrial outer membrane enzyme glycerol-3-phosphate acyltransferase esterifies an acyl-group to the sn-1 position of sn-glycerol 3-phosphate to form 1-acyl-sn-glycerol 3-phosphate (lysophosphatidic acid or LPA). Third, the enzyme 1-acyl-sn-glycerol-3-phosphate acyltransferase converts LPA into phosphatidic acid (PA or 1,2-diacyl-sn-glycerol 3-phosphate) by esterifying an acyl-group to the sn-2 position of the glycerol backbone. PA is then transferred to the inner mitochondrial membrane to continue cardiolipin synthesis. Fourth, magnesium-dependent phosphatidate cytidylyltransferase catalyzes the conversion of PA into CDP-diacylglycerol. Fifth, CDP-diacylglycerol--glycerol-3-phosphate 3-phosphatidyltransferase synthesizes phosphatidylglycerophosphate (PGP). Sixth, phosphatidylglycerophosphatase and protein-tyrosine phosphatase dephosphorylates PGP to form phosphatidylglycerol (PG). Last, cardiolipin synthase catalyzes the synthesis of cardiolipin by transferring a phosphatidyl group from a second CDP-diacylglycerol to PG. It requires a divalent metal cation cofactor.

## Proteins
Glycerol-3-phosphate dehydrogenase [NAD(+)], cytoplasmic (Gpd1, P13707); Glycerol-3-phosphate dehydrogenase [NAD(+)], cytoplasmic (Gpd1, Q5DTS5); 1-Acyl-sn-glycerol-3-phosphate acyltransferase epsilon (Agpat5, Q9D1E8); 1-acyl-sn-glycerol-3-phosphate acyltransferase epsilon (Agpat5, Q8CGN6); Phosphatidate cytidylyltransferase 2 (Cds2, Q99L43); Phosphatidate cytidylyltransferase 2 (Cds2, Q6NSU1); CDP-diacylglycerol--glycerol-3-phosphate 3-phosphatidyltransferase, mitochondrial (Pgs1, Q8BHF7); CDP-diacylglycerol--glycerol-3-phosphate 3-phosphatidyltransferase, mitochondrial (Pgs1, Q8R4R7); Phosphatidylglycerophosphatase and protein-tyrosine phosphatase 1 (Ptpmt1, Q66GT5); Phosphatidylglycerophosphatase and protein-tyrosine phosphatase 1 (Ptpmt1, Q9D622); Glycerol-3-phosphate acyltransferase; Cardiolipin synthase

## Genes in the diagram
Gpam, Crls1

## Metabolites
CDP-DG(22:5(4Z,7Z,10Z,13Z,16Z)/18:2(9Z,12Z)); Coenzyme A; Cytidine monophosphate; Cytidine triphosphate; Dihydroxyacetone phosphate; Glycerol 3-phosphate; Hydrogen Ion; Linoleoyl-CoA; LysoPA(22:5(4Z,7Z,10Z,13Z,16Z)/0:0); NAD; NADH; Osbondoyl-CoA; PA(22:5(4Z,7Z,10Z,13Z,16Z)/18:2(9Z,12Z)); PG(16:0/16:0); PGP(22:5(4Z,7Z,10Z,13Z,16Z)/18:2(9Z,12Z)); Phosphate; Pyrophosphate; Water

## Reactions among these elements
1. Dihydroxyacetone phosphate + NADH => Glycerol 3-phosphate + NAD; enzyme: Glycerol-3-phosphate dehydrogenase [NAD(+)], cytoplasmic (Gpd1)
2. Osbondoyl-CoA + Glycerol 3-phosphate => Coenzyme A + LysoPA(22:5(4Z,7Z,10Z,13Z,16Z)/0:0); enzyme: Glycerol-3-phosphate acyltransferase (Gpam)
3. LysoPA(22:5(4Z,7Z,10Z,13Z,16Z)/0:0) + Linoleoyl-CoA => PA(22:5(4Z,7Z,10Z,13Z,16Z)/18:2(9Z,12Z)) + Coenzyme A; enzyme: 1-Acyl-sn-glycerol-3-phosphate acyltransferase epsilon (Agpat5)
4. Cytidine triphosphate + PA(22:5(4Z,7Z,10Z,13Z,16Z)/18:2(9Z,12Z)) => Pyrophosphate + CDP-DG(22:5(4Z,7Z,10Z,13Z,16Z)/18:2(9Z,12Z)); enzyme: Phosphatidate cytidylyltransferase 2 (Cds2)
5. CDP-DG(22:5(4Z,7Z,10Z,13Z,16Z)/18:2(9Z,12Z)) + Glycerol 3-phosphate => PGP(22:5(4Z,7Z,10Z,13Z,16Z)/18:2(9Z,12Z)) + Cytidine monophosphate; enzyme: CDP-diacylglycerol--glycerol-3-phosphate 3-phosphatidyltransferase, mitochondrial (Pgs1)

## References
PMID 3027100, PMID 3755721, PMID 3015943, PMID 1721057, PMID 16682971, PMID 16141072